# Sulfur cycle - Shewanella putrefaciens 200
KEGG pathway shp01320
Organism: Shewanella putrefaciens 200 (Prokaryotes > Bacteria > other Gammaproteobacteria > Shewanella)
Projected from a reference pathway through KEGG orthologs, so not all of it need apply to this organism.
Class: Pathway map

Sulfur is one of the six most common chemical elements CHNOPS that constitute living organisms. This map shows a biogeochemical cycle of sulfur compounds and how different microorganisms are responsible for chemical transformations under different environments including atmospheric, hydrospheric and lithospheric environments. Details of chemical reactions and responsible enzymes are shown in map00920 for Sulfur metabolism. Here chemical transformations are represented by KEGG modules, including sulfur reduction from elemental sulfur to hydrogen sulfide by sulfur-reducing bacteria and archaea, sulfide oxidation from hydrogen sulfide to elemental sulfur by sulfur-oxidizing phototrophs, sulfur oxidataion from thiosulfate to sulfate by sulfur-oxidizing chemotrophs, dissimilatory sulfate reduction by sulfate-reducing bacteria and archaea, and assimilatory sulfate reduction by both prokaryotes and eukaryotes excluding animals.

## Assimilatory sulfate reduction, sulfate => H2S (module M00176, complete in this genome)
1) Sulfate => Adenylyl sulfate. ATP + Sulfate <=> Diphosphate + Adenylyl sulfate (R00529, EC 2.7.7.4). Catalysed by sulfate adenylyltransferase subunit 1: Sput200_3151; sulfate adenylyltransferase subunit 2: Sput200_3152.
2) Adenylyl sulfate => 3'-Phosphoadenylyl sulfate. ATP + Adenylyl sulfate <=> ADP + 3'-Phosphoadenylyl sulfate (R00509, EC 2.7.1.25). Catalysed by adenylylsulfate kinase: Sput200_3149.
3) 3'-Phosphoadenylyl sulfate => Sulfite. Thioredoxin + 3'-Phosphoadenylyl sulfate <=> Thioredoxin disulfide + Sulfite + Adenosine 3',5'-bisphosphate (R02021, EC 1.8.4.8). Catalysed by phosphoadenosine phosphosulfate reductase: Sput200_3171.
4) Sulfite => Hydrogen sulfide. Hydrogen sulfide + 3 NADP+ + 3 H2O <=> Sulfite + 3 NADPH + 3 H+ (R00858, EC 1.8.1.2). Catalysed by sulfite reductase (NADPH) flavoprotein alpha-component: Sput200_3173; sulfite reductase (NADPH) hemoprotein beta-component: Sput200_3172.

## Further reactions
* Thiosulfate => Tetrathionate. 2 Thiosulfate + 2 Ferricytochrome c <=> Tetrathionate + 2 Ferrocytochrome c (R00029, EC 1.8.2.2). Catalysed by thiosulfate dehydrogenase: Sput200_0555.
* Hydrogen sulfide => L-Cysteine. O-Acetyl-L-serine + Hydrogen sulfide <=> L-Cysteine + Acetate (R00897, EC 2.5.1.47). Catalysed by cysteine synthase: Sput200_2395.
* Links Tetrathionate and Thiosulfate. Tetrathionate + 2 e- <=> 2 Thiosulfate (R10150). Catalysed by tetrathionate reductase subunit A: Sput200_0593; tetrathionate reductase subunit B: Sput200_0595; tetrathionate reductase subunit C: Sput200_0594.

## Modules complete in this genome
* Cysteine biosynthesis, serine => cysteine (M00021)
* Assimilatory sulfate reduction, sulfate => H2S (M00176)
